iMM1415 (pascalaldo/bigg_models_data): Phenylalanine metabolism
Organism: Mus musculus
9 reactions and 13 genes.

1. Phenylalanine transaminase, EC 2.6.1.1, 2.6.1.5, 2.6.1.57
   L-Phenylalanine + 2-Oxoglutarate ⇌ Phenylpyruvate + L-Glutamate  (cytosol)
   Genes: Got1

2. Phenylpyruvate:oxygen oxidoreductase (hydroxylating,decarboxylating), EC 1.13.11.27
   Phenylpyruvate + O2 → 2-Hydroxyphenylacetate + CO2  (cytosol)
   Genes: Hpd

3. L-Phenylalanine:2-oxoglutarate aminotransferase, mitochondria, EC 2.6.1.1, 2.6.1.5, 2.6.1.57
   2-Oxoglutarate + L-Phenylalanine ⇌ Phenylpyruvate + L-Glutamate  (mitochondrion)
   Genes: (Tat) or (Got2)

4. L-Phenylalanine carboxy-lyase, EC 4.1.1.28, 4.1.1.53
   L-Phenylalanine + H+ → CO2 + Phenethylamine  (cytosol)
   Genes: Ddc

5. Phenethylamine oxidase, EC 1.4.3.21, 1.4.3.22, 1.4.3.4
   H2O + O2 + Phenethylamine → Hydrogen peroxide + Ammonium + Phenylacetaldehyde  (cytosol)
   Genes: (Aoc2) or (Maoa) or (Aoc1) or (Maob) or (Aoc2)

6. ALDD19x
   Phenylacetaldehyde + NAD+ + H2O → Phenylacetic acid + NADH + 2 H+  (cytosol)
   Genes: (222) or (Aldh3a1) or (Aldh3b1) or (Aldh1a3)

7. Phenylacetate-CoA ligase, EC 6.2.1.30
   Phenylacetic acid + ATP C10H12N5O13P3 + CoA → Diphosphate + AMP C10H12N5O7P + Phenylacetyl-CoA  (cytosol)

8. Phenylacetyl-CoA:L-glutamine alpha-N-phenylacetyltransferase, EC 2.3.1.14
   L-Glutamine + Phenylacetyl-CoA → Alpha-N-Phenylacetyl-L-glutamine + CoA  (cytosol)

9. Aldehyde dehydrogenase (phenylacetaldehyde, NADP), EC 1.2.1.19, 1.2.1.5
   Phenylacetaldehyde + NADP+ + H2O → NADPH + Phenylacetic acid + 2 H+  (cytosol)
   Genes: (222) or (Aldh3a1) or (Aldh3b1) or (Aldh1a3)